Acarbose and validamycin biosynthesis - Agrobacterium sp. CGMCC 11546
KEGG pathway agrc00525
Organism: Agrobacterium sp. CGMCC 11546 (Prokaryotes > Bacteria > Alphaproteobacteria > Agrobacterium)
The steps and any description are KEGG's general ones. This genome's genes are matched to them by orthology.
Only part of this genome's gene assignments is listed here.
Class: Metabolism > Biosynthesis of other secondary metabolites

Reactions
- D-Glucose 1-phosphate => dTDP-glucose. dTTP + D-Glucose 1-phosphate <=> Diphosphate + dTDP-glucose (R02328, EC 2.7.7.24). Catalysed by glucose-1-phosphate thymidylyltransferase: rfbA (GSF67_16520).
- dTDP-glucose => dTDP-4-oxo-6-deoxy-D-glucose. dTDP-glucose <=> dTDP-4-oxo-6-deoxy-D-glucose + H2O (R06513, EC 4.2.1.46). Catalysed by dTDP-glucose 4,6-dehydratase: rfbB (GSF67_16510).
